Reactions with no subsystem in an organism or community that the file does not name (part 4 of 8)
Subsystem of pairedModel_3B05_Kbase.sbml_B2R09_Kbase (ashi198/FBA_analysis), a genome-scale metabolic model of an organism or community that the file does not name. It holds 2043 reactions.

reaction | equation | compartment | EC | gene rule | PMID
anteisoheptadecanoyl 1 acylglycerol 3 phosphate O acyltransferase | fa12coa + 1 anteisoheptadecanoyl sn glycerol 3 phosphate → H plus + CoA + 1 2 dianteisoheptadecanoyl sn glycerol 3 phosphate | cytosol_0 | - | - | -
anteisoheptadecanoyl Diacylglycerol kinase | ATP + 1 2 Dianteisoheptadecanoyl sn glycerol ⇌ ADP + 1 2 dianteisoheptadecanoyl sn glycerol 3 phosphate | cytosol_0 | - | - | -
Phosphatidylglycerol synthase n C14 0 | Glycerol 3 phosphate + CDP 1 2 ditetradecanoylglycerol ⇌ CMP + Phosphatidylglycerophosphate ditetradecanoyl | cytosol_0 | - | - | -
phosphatidylglycerol phosphate phosphatase periplasm n C14 0 | H2O + Phosphatidylglycerophosphate ditetradecanoyl → H plus + Phosphate + Phosphatidylglycerol ditetradecanoyl | cytosol_0 | - | - | -
anaerobic glycerol 3 phosphate dehydrogenase | Glycerol 3 phosphate + 2 Demethylmenaquinone 8 → Glycerone phosphate + 2 Demethylmenaquinol 8 | cytosol_0 | - | - | -
Phosphatidylglycerol synthase n C16 1 | Glycerol 3 phosphate + CDP 1 2 dihexadec 9 enoylglycerol ⇌ CMP + Phosphatidylglycerophosphate dihexadec 9 enoyl | cytosol_0 | - | - | -
phosphatidylglycerol phosphate phosphatase periplasm n C16 1 | H2O + Phosphatidylglycerophosphate dihexadec 9 enoyl → H plus + Phosphate + Phosphatidylglycerol dihexadec 9 enoyl | cytosol_0 | - | - | -
2 acyl glycerophospho glycerol acyltransferase n C16 1 | ATP + hexadecenoate + 2 Acyl sn glycero 3 phosphoglycerol hexadec 9 enoyl → PPi + H plus + AMP + Phosphatidylglycerol dihexadec 9 enoyl | cytosol_0 | - | - | -
fatty acid CoA ligase hexadecenoate peroxisomal | ATP + CoA + hexadecenoate → PPi + AMP + Hexadecenoyl CoA | cytosol_0 | - | - | -
2 Isopropylmalate hydro lyase | 2 Isopropylmalate ⇌ H2O + 2 Isopropylmaleate | cytosol_0 | - | - | -
3 Isopropylmalate hydro lyase | 3 Isopropylmalate ⇌ H2O + 2 Isopropylmaleate | cytosol_0 | - | - | -
decenoyl acyl carrier protein delta2 trans delta3 cis isomerase | 2E Decenoyl acp ⇌ cis 3 Decenoyl acyl carrier protein | cytosol_0 | - | - | -
dTTP alpha D glucose 1 phosphate thymidylyltransferase | TTP + Glucose 1 phosphate → PPi + dTDPglucose | cytosol_0 | - | - | -
dTDPglucose 4 6 hydro lyase | dTDPglucose → H2O + dTDP 4 oxo 6 deoxy D glucose | cytosol_0 | - | - | -
dTDP 4 dehydro 6 deoxy D glucose 3 5 epimerase | dTDP 4 oxo 6 deoxy D glucose → dTDP 4 oxo L rhamnose | cytosol_0 | - | - | -
RXN0 5107c | H2O + TTP → PPi + 2 H plus + dTMP | cytosol_0 | - | - | -
Thymidylate 5 phosphohydrolase | H2O + dTMP → Phosphate + Thymidine | cytosol_0 | - | - | -
Cytidine 5 monophosphate phosphoribohydrolase | CMP + H2O ⇌ Cytosine + ribose 5 phosphate | cytosol_0 | - | - | -
XMP pyrophosphate phosphoribosyltransferase | PRPP + XAN → PPi + H plus + XMP | cytosol_0 | - | - | -
Xanthosine 5 phosphate phosphohydrolase | H2O + XMP → Phosphate + Xanthosine | cytosol_0 | - | - | -
2 acyl glycerophospho glycerol acyltransferase n C18 1 | ATP + octadecenoate + 2 Acyl sn glycero 3 phosphoglycerol octadec 11 enoyl → PPi + H plus + AMP + Phosphatidylglycerol dioctadec 11 enoyl | cytosol_0 | - | - | -
2 acyl glycerophospho ethanolamine acyltransferase n C18 1 | ATP + octadecenoate + 2 Acyl sn glycero 3 phosphoethanolamine octadec 11 enoyl → PPi + H plus + AMP + phosphatidylethanolamine dioctadec 11 enoyl | cytosol_0 | - | - | -
fatty acid CoA ligase octadecenoate | ATP + CoA + octadecenoate → PPi + AMP + Octadecenoyl CoA | cytosol_0 | - | - | -
p cumic alcohol NAD plus oxidoreductase | H2O + NAD + Betaine aldehyde → 2 H plus + NADH + BET | cytosol_0 | - | - | -
p Cumic alcohol NADP plus oxidoreductase | H2O + Betaine aldehyde + NADP → 2 H plus + BET + NADPH | cytosol_0 | - | - | -
murein D D carboxypeptidase murein5px4p periplasm | H2O + two disacharide linked murein units pentapeptide crosslinked tetrapeptide A2pm D ala middle of chain ⇌ two disacharide linked murein units tetrapeptide corsslinked tetrapeptide A2pm D ala middle of chain + D Alanine | cytosol_0 | - | - | -
murein D D endopeptidase murein4px4p periplasm | H2O + two disacharide linked murein units tetrapeptide corsslinked tetrapeptide A2pm D ala middle of chain ⇌ two linked disacharide tetrapeptide murein units uncrosslinked middle of chain | cytosol_0 | - | - | -
Tetradecanoyl acyl carrier protein malonyl acyl carrier protein C acyltransferase decarboxylating | Myristoyl ACP + Malonyl acyl carrierprotein → CO2 + ACP + 3 oxohexadecanoyl acp | cytosol_0 | - | - | -
3R 3 Hydroxypalmitoyl acyl carrier protein NADP plus oxidoreductase | NADP + R 3 hydroxypalmitoyl acyl carrierprotein ⇌ NADPH + 3 oxohexadecanoyl acp | cytosol_0 | - | - | -
R05075 | Myristoyl ACP + Lauroyl KDO2 lipid IVA → ACP + kdo2 lipid a | cytosol_0 | - | - | -
2 acyl glycerophospho ethanolamine acyltransferase n C18 0 | ATP + ocdca + 2 Acyl sn glycero 3 phosphoethanolamine n C18 0 → PPi + H plus + AMP + phosphatidylethanolamine dioctadecanoyl | cytosol_0 | - | - | -
2 acyl glycerophospho glycerol acyltransferase n C18 0 | ATP + ocdca + 2 Acyl sn glycero 3 phosphoglycerol octadecanoyl → PPi + H plus + AMP + Phosphatidylglycerol dioctadecanoyl | cytosol_0 | - | - | -
acyl coenzyme A ligase | ATP + CoA + ocdca → PPi + H plus + AMP + strcoa | cytosol_0 | - | - | -
L serine ammonia lyase | L Serine → Pyruvate + NH3 | cytosol_0 | - | - | -
Phosphatidylserine syntase n C14 0 | L Serine + CDP 1 2 ditetradecanoylglycerol → 2 H plus + CMP + phosphatidylserine ditetradecanoyl | cytosol_0 | - | - | -
Phosphatidylserine syntase n C16 1 | L Serine + CDP 1 2 dihexadec 9 enoylglycerol → 2 H plus + CMP + phosphatidylserine dihexadec 9 enoyl | cytosol_0 | - | - | -
Phosphatidylserine syntase n C18 0 | L Serine + CDP 1 2 dioctadecanoylglycerol → 2 H plus + CMP + phosphatidylserine dioctadecanoyl | cytosol_0 | - | - | -
Phosphatidylserine syntase n C16 0 | L Serine + CDP 1 2 dihexadecanoylglycerol → 2 H plus + CMP + phosphatidylserine dihexadecanoyl | cytosol_0 | - | - | -
3R 3 hydroxymyristoyl acyl carrier protein UDP 3 O 3R 3 hydroxymyristoyl alpha D glucosamine N acetyltransferase | HMA + UDP 3 O beta hydroxymyristoyl D glucosamine → ACP + UDP 2 3 bis3 hydroxytetradecanoylglucosamine | cytosol_0 | - | - | -
UDP 2 3 bis3 hydroxytetradecanoylglucosamine 2 3 bis 3 hydroxytetradecanoyl alpha D glucosaminyl 1 phosphate 2 3 bis3 hydroxytetradecanoyl glucosaminyltransferase | UDP 2 3 bis3 hydroxytetradecanoylglucosamine + Lipid X ⇌ UDP + Lipid A disaccharide | cytosol_0 | - | - | -
ATP 2 3 2 3 tetrakis3 hydroxytetradecanoyl D glucosaminyl beta D 1 6 glucosaminyl alpha phosphate 4 O phosphotransferase | ATP + Lipid A disaccharide → H plus + ADP + Lipid IVA | cytosol_0 | - | - | -
UDP 2 3 bis3R 3 hydroxymyristoyl alpha D glucosamine 2 3 bis3R 3 hydroxymyristoyl beta D glucosaminyl 1 phosphate phosphohydrolase | H2O + UDP 2 3 bis3 hydroxytetradecanoylglucosamine → 2 H plus + UMP + Lipid X | cytosol_0 | - | - | -
O3 acetyl L serine hydrogen sulfide 2 amino 2 carboxyethyltransferase | O Acetyl L serine + H2S → L Cysteine + Acetate | cytosol_0 | - | - | -
5 10 Methylenetetrahydrofolate dUMP C methyltransferase | 5 10 Methylenetetrahydrofolate + dUMP → dTMP + Dihydrofolate | cytosol_0 | - | - | -
galactosyltransferase I LPS core synthesis | UDP glucose + glucosyl inner core oligosaccharide lipid A → UDP + galactosyl glucosyl inner core oligosaccharide lipid A | cytosol_0 | - | - | -
Uridine triphosphate pyrophosphohydrolase | H2O + UTP → PPi + 2 H plus + UMP | cytosol_0 | - | - | -
UTP ammonia ligase ADP forming | ATP + NH3 + UTP → 2 H plus + ADP + Phosphate + CTP | cytosol_0 | - | - | -
ATP UDP phosphotransferase | ATP + UDP ⇌ ADP + UTP | cytosol_0 | - | - | -
4 amino 4 deoxychorismate pyruvate lyase | ADC → ABEE + H plus + Pyruvate | cytosol_0 | - | - | -
2 amino 4 hydroxy 6 hydroxymethyl 7 8 dihydropteridine diphosphate 4 aminobenzoate 2 amino 4 hydroxydihydropteridine 6 methenyltransferase | ABEE + 2 Amino 4 hydroxy 6 hydroxymethyl 7 8 dihydropteridinediphosphate → PPi + H plus + Dihydropteroate | cytosol_0 | - | - | -
2 amino 4 hydroxy 6 hydroxymethyl 7 8 dihydropteridine 4 aminobenzoate 2 amino 4 hydroxydihydropteridine 6 methenyltransferase | ABEE + 6 hydroxymethyl dihydropterin ⇌ Dihydropteroate + H2O | cytosol_0 | - | - | -
4 Hydroxyphenylpyruvate oxygen oxidoreductase hydroxylating decarboxylating | O2 + p hydroxyphenylpyruvate → CO2 + Homogentisate | cytosol_0 | - | - | -
D Glucosamine 1 phosphate 1 6 phosphomutase | D Glucosamine1 phosphate ⇌ D Glucosamine phosphate | cytosol_0 | - | - | -
diacylglycerol kinase n C18 1 | ATP + 1 2 Diacyl sn glycerol dioctadec 11 enoyl ⇌ ADP + 1 2 dioctadec 11 enoyl sn glycerol 3 phosphate | cytosol_0 | - | - | -
L threonine ammonia lyase 2 oxobutanoate forming | L Threonine → NH3 + 2 Oxobutyrate | cytosol_0 | - | - | -
2R 3S 3 methylmalate NAD plus oxidoreductase | NADH + CO2 + 2 Oxobutyrate ⇌ NAD + D erythro 3 Methylmalate | cytosol_0 | - | - | -
L proline tRNAPro ligase AMP forming | ATP + L Proline + tRNAPro → PPi + 2 H plus + AMP + L Prolyl tRNAPro | cytosol_0 | - | - | -
proline oxidase | Ubiquinone 8 + L Proline → H plus + Ubiquinol 8 + 1 Pyrroline 5 carboxylate | cytosol_0 | - | - | -
ATP N acetyl L glutamate 5 phosphotransferase | ATP + N Acetyl L glutamate ⇌ ADP + n acetylglutamyl phosphate | cytosol_0 | - | - | -
3B05_Kbase.sbml_R_rxn03397_c0 | S Adenosyl L methionine + 2 Octaprenyl 6 methoxy 1 4 benzoquinone → H plus + S Adenosyl homocysteine + 2 Octaprenyl 3 methyl 6 methoxy 1 4 benzoquinone | cytosol_0 | - | - | -
S adenosylmethione 2 demethylmenaquinone methyltransferase | S Adenosyl L methionine + 2 Demethylmenaquinone 8 → H plus + S Adenosyl homocysteine + Menaquinone 8 | cytosol_0 | - | - | -
Malate dehydrogenase menaquinone 8 as acceptor | L Malate + Menaquinone 8 → Oxaloacetate + Menaquinol 8 | cytosol_0 | - | - | -
dihydroorotic acid menaquinone 8 | Menaquinone 8 + S Dihydroorotate → Menaquinol 8 + Orotate | cytosol_0 | - | - | -
Orotidine 5 phosphate diphosphate phospho alpha D ribosyl transferase | PRPP + Orotate → PPi + H plus + Orotidylic acid | cytosol_0 | - | - | -
L Lactate dehydrogenase menaquinone | Menaquinone 8 + L Lactate → Pyruvate + Menaquinol 8 | cytosol_0 | - | - | -
ATP S5 methyl 5 thio D ribose 1 phosphotransferase | ATP + 5 Methylthio D ribose → H plus + ADP + methylthioribose 1 phosphate | cytosol_0 | - | - | -
5 Methylthio 5 deoxy D ribose 1 phosphate ketol isomerase | methylthioribose 1 phosphate ⇌ methylthioribulose 1 phosphate | cytosol_0 | - | - | -
S methyl 5 thio D ribulose 1 phosphate hydro lyase | methylthioribulose 1 phosphate → H2O + 2 3 diketo5 methylthio 1 phosphopentane | cytosol_0 | - | - | -
5 methylthio 2 3 dioxopentyl phosphate phosphohydrolase isomerizing | H2O + 2 3 diketo5 methylthio 1 phosphopentane → Phosphate + 1 2 dihydroxy 3 keto 5 methylthiopentene | cytosol_0 | - | - | -
1 2 dihydroxy 5 methylthiopent 1 en 3 one oxygen oxidoreductase formate forming | O2 + 1 2 dihydroxy 3 keto 5 methylthiopentene → 2 H plus + Formate + 4 methylthio 2 oxobutyrate | cytosol_0 | - | - | -
2 3 diketo 5 methylthiopentyl 1 phosphate keto enol isomerase | 2 3 diketo5 methylthio 1 phosphopentane ⇌ 2 Hydroxy 3 keto 5 methylthiopentenyl 1 phosphate | cytosol_0 | - | - | -
2 hydroxy 5 methylthio 3 oxopent 1 enyl phosphate phosphohydrolase | H2O + 2 Hydroxy 3 keto 5 methylthiopentenyl 1 phosphate → Phosphate + 1 2 dihydroxy 3 keto 5 methylthiopentene | cytosol_0 | - | - | -
S ribosylhomocysteine lyase | S Ribosylhomocysteine → Homocysteine + 4 5 dihydroxy 2 3 pentanedione | cytosol_0 | - | - | -
R05146 | Dodecanoyl ACP + kdo2 lipid iva → ACP + Lauroyl KDO2 lipid IVA | cytosol_0 | - | - | -
1 5 phospho D ribosyl ATP diphosphate phospho alpha D ribosyl transferase | ATP + PRPP → PPi + H plus + Phosphoribosyl ATP | cytosol_0 | - | - | -
Phosphoribosyl ATP pyrophosphohydrolase | H2O + Phosphoribosyl ATP → PPi + 2 H plus + Phosphoribosyl AMP | cytosol_0 | - | - | -
1 5 phospho D ribosyl AMP 1 6 hydrolase | H2O + Phosphoribosyl AMP ⇌ phosphoribosylformiminoaicar phosphate | cytosol_0 | - | - | -
N 5 Phospho D ribosylanthranilate pyrophosphate phosphoribosyl transferase | PRPP + Anthranilate → PPi + H plus + N 5 phosphoribosyl anthranilate | cytosol_0 | - | - | -
N 5 Phospho beta D ribosylanthranilate ketol isomerase | N 5 phosphoribosyl anthranilate ⇌ 1 2 carboxyphenylamino 1 deoxyribulose 5 phosphate | cytosol_0 | - | - | -
L Glutamate 5 semialdehyde NAD plus oxidoreductase | H2O + NAD + L Glutamate5 semialdehyde → 2 H plus + L Glutamate + NADH | cytosol_0 | - | - | -
N succinyl L glutamate 5 semialdehyde NAD plus oxidoreductase | H2O + NAD + N Succinyl L glutamate 5 semialdehyde → 2 H plus + NADH + N Succinyl L glutamate | cytosol_0 | - | - | -
Ferredoxin NADP plus oxidoreductase | NADPH + 2 Oxidizedferredoxin → H plus + NADP + 2 Reducedferredoxin | cytosol_0 | - | - | -
hydroxypyruvate aldose ketose isomerase | Hydroxypyruvate ⇌ Tartronate semialdehyde | cytosol_0 | - | - | -
Pantoate beta alanine ligase AMP forming | ATP + beta Alanine + Pantoate → PPi + 2 H plus + AMP + PAN | cytosol_0 | - | - | -
ATP pantothenate 4 phosphotransferase | ATP + PAN → H plus + ADP + 4 phosphopantothenate | cytosol_0 | - | - | -
D arabinose 5 phosphate aldose ketose isomerase | D Arabinose5 phosphate ⇌ D Ribulose5 phosphate | cytosol_0 | - | - | -
D erythrose 4 phosphate NAD plus oxidoreductase | H2O + NAD + D Erythrose4 phosphate → 2 H plus + NADH + 4 Phosphoerythronate | cytosol_0 | - | - | -
D glucose 6 phosphate aldose ketose isomerase | D glucose 6 phosphate ⇌ D fructose 6 phosphate | cytosol_0 | - | - | -
D mannose 6 phosphate aldose ketose isomerase | D mannose 6 phosphate ⇌ D fructose 6 phosphate | cytosol_0 | - | - | -
D Glyceraldehyde NAD plus oxidoreductase | H2O + NAD + D Glyceraldehyde → 2 H plus + NADH + Glycerate | cytosol_0 | - | - | -
ATP R glycerate 2 phosphotransferase | ATP + Glycerate → H plus + ADP + 2 Phospho D glycerate | cytosol_0 | - | - | -
2 Phospho D glycerate 2 3 phosphomutase | 2 Phospho D glycerate ⇌ 3 Phosphoglycerate | cytosol_0 | - | - | -
ATP 3 phospho D glycerate 1 phosphotransferase | ATP + 3 Phosphoglycerate ⇌ ADP + 1 3 Bisphospho D glycerate | cytosol_0 | - | - | -
Chorismate pyruvatemutase | Chorismate → Prephenate | cytosol_0 | - | - | -
Prephenate NAD plus oxidoreductasedecarboxylating | NAD + Prephenate → NADH + CO2 + p hydroxyphenylpyruvate | cytosol_0 | - | - | -
chorismate pyruvate lyase 4 hydroxybenzoate forming | Chorismate → Pyruvate + 4 Hydroxybenzoate | cytosol_0 | - | - | -
solanesyl diphosphate 4 hydroxybenzoate nonaprenyltransferase | 4 Hydroxybenzoate + Solanesyl diphosphate → PPi + H plus + Nonaprenyl 4 hydroxybenzoate | cytosol_0 | - | - | -
chorismate pyruvate lyase amino accepting anthranilate forming | NH3 + Chorismate → H plus + H2O + Pyruvate + Anthranilate | cytosol_0 | - | - | -
chorismate hydroxymutase | Chorismate → Isochorismate | cytosol_0 | - | - | -
Isochorismate pyruvate hydrolase | H2O + Isochorismate → Pyruvate + 2 3 Dihydroxy 2 3 dihydrobenzoate | cytosol_0 | - | - | -
succinyl CoA L arginine N2 succinyltransferase | L Arginine + Succinyl CoA → H plus + CoA + N2 Succinyl L arginine | cytosol_0 | - | - | -
Succinyl CoA 2 3 4 5 tetrahydropyridine 2 6 dicarboxylate N succinyltransferase | H2O + Succinyl CoA + tetrahydrodipicolinate → CoA + N Succinyl L 2 amino 6 oxopimelate | cytosol_0 | - | - | -
acetyl CoA enzyme N6 dihydrolipoyllysine S acetyltransferase | CoA + S Acetyldihydrolipoamide → Acetyl CoA + Dihydrolipoamide | cytosol_0 | - | - | -
D Fructose 1 6 bisphosphate 1 phosphohydrolase | H2O + D fructose 1 6 bisphosphate → Phosphate + D fructose 6 phosphate | cytosol_0 | - | - | -
S 3 Hydroxyhexadecanoyl CoA hydro lyase | S 3 Hydroxyhexadecanoyl CoA ⇌ H2O + 2E Hexadecenoyl CoA | cytosol_0 | - | - | -
ATP 2 dehydro 3 deoxy D gluconate 6 phosphotransferase | ATP + 2 keto 3 deoxygluconate → H plus + ADP + 2 Keto 3 deoxy 6 phosphogluconate | cytosol_0 | - | - | -
2 dehydro 3 deoxy D gluconate 6 phosphate D glyceraldehyde 3 phosphate lyase | 2 Keto 3 deoxy 6 phosphogluconate → Pyruvate + Glyceraldehyde3 phosphate | cytosol_0 | - | - | -
NADPH NAD plus oxidoreductase | NAD + NADPH → NADH + NADP | cytosol_0 | - | - | -
ATP D Gluconate 6 phosphotransferase | ATP + GLCN → H plus + ADP + 6 Phospho D gluconate | cytosol_0 | - | - | -
6 Phospho D gluconate hydro lyase2 dehydro 3 deoxy 6 phospho D gluconate forming | 6 Phospho D gluconate → H2O + 2 Keto 3 deoxy 6 phosphogluconate | cytosol_0 | - | - | -
6 Phospho D gluconate hydro lyase2 dehydro 3 deoxy 6 phospho D gluconate forming | 6 Phospho D gluconate → H2O + 2 Dehydro 3 deoxy D galactonate 6 phosphate | cytosol_0 | - | - | -
S 3 Hydroxybutanoyl CoA hydro lyase | S 3 Hydroxybutyryl CoA → H2O + Crotonyl CoA | cytosol_0 | - | - | -
S Hydroxyhexanoyl CoA hydro lyase | S Hydroxyhexanoyl CoA ⇌ H2O + 2E Hexenoyl CoA | cytosol_0 | - | - | -
FACOAL160ISO | ATP + CoA + fa6 → PPi + AMP + fa6coa | cytosol_0 | - | - | -
ATP 2 deoxy 5 hydroxymethylcytidine 5 diphosphate phosphotransferase | ATP + 2 Deoxy 5 hydroxymethylcytidine 5 diphosphate → ADP + 2 Deoxy 5 hydroxymethylcytidine 5 triphosphate | cytosol_0 | - | - | -
2 Deoxycytidine 5 monophosphate phosphohydrolase | H2O + dCMP → Phosphate + Deoxycytidine | cytosol_0 | - | - | -
Succinate semialdehyde NADP plus oxidoreductase | H2O + NADP + 4 Oxobutanoate → 2 H plus + NADPH + Succinate | cytosol_0 | - | - | -
ATP D xylulose 5 phosphotransferase | ATP + D Lyxulose → H plus + ADP + D Xylulose5 phosphate | cytosol_0 | - | - | -
3R 3 Hydroxybutanoyl acyl carrier protein hydro lyase | R 3 Hydroxyoctanoyl acyl carrier protein ⇌ H2O + 2E Octenoyl acp | cytosol_0 | - | - | -
12 methyl 3 hydroxy tetra decanoyl ACP hydro lyase | 12 methyl 3 hydroxy tetra decanoyl ACP ⇌ H2O + 12 methyl trans tetra dec 2 enoyl ACP | cytosol_0 | - | - | -
P1 P5 bis5 adenosylpentaphosphate nucleotidohydrolase ATP forming | H2O + Bis5 adenosyl pentaphosphate ⇌ ATP + ADP | cytosol_0 | - | - | -
diphosphate phosphohydrolase | PPi + H2O → H plus + 2 Phosphate | cytosol_0 | - | - | -
8 methyl 3 hydroxy decanoyl ACP hydro lyase | 8 methyl 3 hydroxy decanoyl ACP ⇌ H2O + 8 methyl trans dec 2 enoyl ACP | cytosol_0 | - | - | -
diacylglycerol kinase n C14 1 | ATP + 1 2 Diacyl sn glycerol ditetradec 7 enoyl → ADP + 1 2 ditetradec 7 enoyl sn glycerol 3 phosphate | cytosol_0 | - | - | -
XTP pyrophosphohydrolase | H2O + XTP → PPi + 2 H plus + XMP | cytosol_0 | - | - | -
Pyridoxamine 5 phosphate oxygen oxidoreductase deaminating | H2O + O2 + Pyridoxamine phosphate → NH3 + H2O2 + Pyridoxal phosphate | cytosol_0 | - | - | -
5 methyl 3 hydroxy hexanoyl ACP hydro lyase | 5 methyl 3 hydroxy hexanoyl ACP ⇌ H2O + 5 methyl trans hex 2 enoyl ACP | cytosol_0 | - | - | -
ATP shikimate 3 phosphotransferase | ATP + Shikimate → H plus + ADP + 3 phosphoshikimate | cytosol_0 | - | - | -
guanosine 3 5 bisdiphosphate 3 diphosphohydrolase | H2O + Guanosine 3 5 bisdiphosphate → PPi + GDP | cytosol_0 | - | - | -
galactarate hydro lyase 5 dehydro 4 deoxy D glucarate forming | D Mucic acid → H2O + 5 Dehydro 4 deoxy D glucarate | cytosol_0 | - | - | -
7 methyl 3 hydroxy octanoyl ACP hydro lyase | 7 methyl 3 hydroxy octanoyl ACP ⇌ H2O + 7 methyl trans oct 2 enoyl ACP | cytosol_0 | - | - | -
1D myo Inositol 1 phosphate phosphohydrolase | H2O + Inositol 1 phosphate → Phosphate + L Inositol | cytosol_0 | - | - | -
ATP L selenomethione S adenosyltransferase | ATP + H2O + Selenomethionine → PPi + H plus + Phosphate + Se Adenosylselenomethionine | cytosol_0 | - | - | -
3R 3 Hydroxybutanoyl acyl carrier protein hydro lyase | R 3 Hydroxybutanoyl acyl carrier protein ⇌ H2O + But 2 enoyl acyl carrier protein | cytosol_0 | - | - | -
3 hydroxyacyl acyl carrier protein dehydratase n C4 0 | R 3 Hydroxyacyl acyl carrier protein ⇌ H2O + But 2 enoyl acyl carrier protein | cytosol_0 | - | - | -
methionyl aminopeptidase | H2O + gly pro L → Glycine + L Proline | cytosol_0 | - | - | -
FACOAL150anteiso | ATP + CoA + fa4 → PPi + AMP + fa4coa | cytosol_0 | - | - | -
N Acetyl D glucosamineanhydrousN Acetylmuramyl tetrapeptide beta 1 4 N acetylglucosaminidase | H2O + N Acetyl D glucosamineanhydrousN Acetylmuramyl tetrapeptide ⇌ N Acetyl D glucosamine + 1 6 anhydrous N Acetylmuramyl tetrapeptide | cytosol_0 | - | - | -
anhydrous N Acetylmuramyl tetrapeptide amidase | H2O + 1 6 anhydrous N Acetylmuramyl tetrapeptide ⇌ L alanine D glutamate meso 2 6 diaminoheptanedioate D alanine + 1 6 anhydrous N Acetylmuramate | cytosol_0 | - | - | -
UDP N acetylmuramate L alanyl gamma D glutamyl meso diaminopimelate D alanine ligase | ATP + UDP MurNAc + L alanine D glutamate meso 2 6 diaminoheptanedioate D alanine → H plus + ADP + Phosphate + UDP N acetylmuramoyl L alanyl D gamma glutamyl meso 2 6 diaminopimelate D alanine | cytosol_0 | - | - | -
N Acetyl D glucosamineanhydrousN Acetylmuramyl tetrapeptide amidase periplasm | H2O + N Acetyl D glucosamineanhydrousN Acetylmuramyl tetrapeptide ⇌ L alanine D glutamate meso 2 6 diaminoheptanedioate D alanine + N Acetyl D glucosamineanhydrousN Acetylmuramic acid | cytosol_0 | - | - | -
N Acetyl D glucosamineanhydrousN Acetylmuramyl tripeptide amidase periplasm | H2O + N Acetyl D glucosamineanhydrousN Acetylmuramyl tripeptide ⇌ L alanine D glutamate meso 2 6 diaminoheptanedioate + N Acetyl D glucosamineanhydrousN Acetylmuramic acid | cytosol_0 | - | - | -
anhydrous N Acetylmuramyl tripeptide amidase | H2O + 1 6 anhydrous N Acetylmuramyl tripeptide ⇌ 1 6 anhydrous N Acetylmuramate + L alanine D glutamate meso 2 6 diaminoheptanedioate | cytosol_0 | - | - | -
1 6 anhydrous N Acetylmuramate kinase | ATP + H2O + 1 6 anhydrous N Acetylmuramate → ADP + MurNAc 6 phosphate | cytosol_0 | - | - | -
GTP 7 8 8 9 dihydrolase diphosphate forming | 3 H2O + GTP → PPi + 3 H plus + Formate + 2 5 Diamino 6 5 phosphoribosylamino 4 pyrimidineone | cytosol_0 | - | - | -
lactate oxidation | Ubiquinone 8 + L Lactate → Pyruvate + Ubiquinol 8 | cytosol_0 | - | - | -
sarcosine oxygen oxidoreductase demethylating | H2O + O2 + Sarcosine → Glycine + H2O2 + Formaldehyde | cytosol_0 | - | - | -
O4 succinyl L homoserine hydrogen sulfide S 3 amino 3 carboxypropyltransferase | H2S + O Succinyl L homoserine → Homocysteine + Succinate | cytosol_0 | - | - | -
3R 3 Hydroxypalmitoyl acyl carrier protein hydro lyase | HMA ⇌ H2O + 2E Tetradecenoyl acp | cytosol_0 | - | - | -
ATP 5 dehydro 2 deoxy D gluconate 6 phosphotransferase | ATP + 5 Dehydro 2 deoxy D gluconate → H plus + ADP + DKHP | cytosol_0 | - | - | -
sn Glycero 3 phosphocholine glycerophosphohydrolase | H2O + Glycerophosphocholine → H plus + Glycerol 3 phosphate + Choline | cytosol_0 | - | - | -
S Hydroxydecanoyl CoA hydro lyase | S Hydroxydecanoyl CoA ⇌ H2O + 2E Decenoyl CoA | cytosol_0 | - | - | -
diacylglycerol kinase n C16 0 | ATP + 1 2 Diacyl sn glycerol dihexadecanoyl → ADP + 1 2 dihexadecanoyl sn glycerol 3 phosphate | cytosol_0 | - | - | -
S 3 Hydroxydodecanoyl CoA hydro lyase | S 3 Hydroxydodecanoyl CoA ⇌ H2O + 2E Dodecenoyl CoA | cytosol_0 | - | - | -
Undecaprenyl diphospho N acetylmuramoyl N acetylglucosamine | ATP + NH3 + Undecaprenyl diphospho N acetylmuramoyl N acetylglucosamine L alanyl D glutamyl L lysyl D alanyl D alanine → H plus + ADP + Phosphate + Undecaprenyl diphospho N acetylmuramoyl N acetylglucosamine L alanyl D glutaminyl L lysyl D alanyl D alanine | cytosol_0 | - | - | -
5 aminolevulinate hydro lyase adding 5 aminolevulinate and cyclizing porphobilinogen forming | 2 5 Aminolevulinate → H plus + 2 H2O + Porphobilinogen | cytosol_0 | - | - | -
porphobilinogen 4 2 carboxyethyl 3 carboxymethylpyrrol 2 ylmethyltransferase hydrolysing | H2O + 4 Porphobilinogen → 4 NH3 + Hydroxymethylbilane | cytosol_0 | - | - | -
Hydroxymethylbilane hydro lyasecyclizing | Hydroxymethylbilane ⇌ H2O + UroporphyrinogenIII | cytosol_0 | - | - | -
Acylamide aminohydrolase | H2O + Benzamide → NH3 + Benzoate | cytosol_0 | - | - | -
11 methyl 3 hydroxy dodecanoyl ACP hydro lyase | 11 methyl 3 hydroxy dodecanoyl ACP ⇌ H2O + 11 methyl trans dodec 2 enoyl ACP | cytosol_0 | - | - | -
D glucarate hydro lyase | D Glucarate → H2O + 2 Dehydro 3 deoxy D glucarate | cytosol_0 | - | - | -
6 methyl 3 hydroxy octanoyl ACP hydro lyase | 6 methyl 3 hydroxy octanoyl ACP ⇌ H2O + 6 methyl trans oct 2 enoyl ACP | cytosol_0 | - | - | -
propanoyl CoA NADP plus 2 oxidoreductase | NADPH + Acrylyl CoA ⇌ NADP + Propionyl CoA | cytosol_0 | - | - | -
propanoyl CoA phosphate propanoyltransferase | Phosphate + Propionyl CoA ⇌ CoA + Propionyl phosphate | cytosol_0 | - | - | -
2 Methyl 3 oxopropanoate NAD plus oxidoreductase CoA propanoylating | CoA + NAD + 3 Oxo 2 methylpropanoate ⇌ NADH + CO2 + Propionyl CoA | cytosol_0 | - | - | -
4 Guanidinobutanamide amidohydrolase | H2O + 4 Guanidinobutanamide → NH3 + 4 Guanidinobutanoate | cytosol_0 | - | - | -
3 hydroxyacyl acyl carrier protein dehydratase n C12 1 | R 3 hydroxy cis dodec 5 enoyl acyl carrier protein ⇌ H2O + trans 3 cis 5 dodecenoyl acyl carrier protein | cytosol_0 | - | - | -
ATP GDP phosphotransferase | ATP + GDP ⇌ ADP + GTP | cytosol_0 | - | - | -
Adenosine 5 monophosphate phosphohydrolase | H2O + AMP → Phosphate + Adenosine | cytosol_0 | - | - | -
3 hydroxyacyl acyl carrier protein dehydratase n C18 1 | R 3 hydroxy cis vacc 11 enoyl acyl carrier protein ⇌ H2O + trans 3 cis 11 vacceoyl acyl carrier protein | cytosol_0 | - | - | -
2 Deoxy D glucose 6 phosphate phosphohydrolase | H2O + 2 Deoxy D glucose 6 phosphate → H plus + Phosphate + 2 Deoxy D glucose | cytosol_0 | - | - | -
superoxide superoxide oxidoreductase | O2 + H2O2 → 2 H plus + 2 O2 | cytosol_0 | - | - | -
14 methyl 3 hydroxy hexa decanoyl ACP hydro lyase | 14 methyl 3 hydroxy hexa decanoyl ACP ⇌ H2O + 14 methyl trans hexa dec 2 enoyl ACP | cytosol_0 | - | - | -
GTP 7 8 8 9 dihydrolase | H2O + GTP → H plus + Formate + 7 8 Dihydroneopterin 3 triphosphate | cytosol_0 | - | - | -
2 Amino 4 hydroxy 6 erythro 1 2 3 trihydroxypropyl dihydropteridine triphosphate phosphohydrolase alkaline optimum | 3 H2O + 7 8 Dihydroneopterin 3 triphosphate → 3 H plus + 3 Phosphate + Dihydroneopterin | cytosol_0 | - | - | -
2 amino 4 hydroxy 6 D erythro 1 2 3 trihydroxypropyl 7 8 dihydropteridine glycolaldehyde lyase | Dihydroneopterin ⇌ Glycolaldehyde + 6 hydroxymethyl dihydropterin | cytosol_0 | - | - | -
ATP 2 amino 4 hydroxy 6 hydroxymethyl 7 8 dihydropteridine 6 pyrophosphotransferase | ATP + 6 hydroxymethyl dihydropterin → 2 Amino 4 hydroxy 6 hydroxymethyl 7 8 dihydropteridinediphosphate + H plus + AMP | cytosol_0 | - | - | -
Choline sulfate sulfohydrolase | H2O + Choline sulfate → H plus + Sulfate + Choline | cytosol_0 | - | - | -
Sulfate adenyltransferase | ATP + H2O + GTP + Sulfate → PPi + H plus + Phosphate + GDP + APS | cytosol_0 | - | - | -
ATP adenylylsulfate 3 phosphotransferase | ATP + APS → H plus + ADP + 3 phosphoadenylylsulfate | cytosol_0 | - | - | -
ATP sulfate adenylyltransferase | ATP + Sulfate → PPi + APS | cytosol_0 | - | - | -
aldehyde dehydrogenase aminoacetaldehyde NAD | H2O + NAD + Aminoacetaldehyde → 2 H plus + Glycine + NADH | cytosol_0 | - | - | -
ATP 4 amino 5 hydroxymethyl 2 methylpyrimidine 5 phosphotransferase | ATP + Toxopyrimidine → H plus + ADP + 4 Amino 5 phosphomethyl 2 methylpyrimidine | cytosol_0 | - | - | -
R04175 | 2 Oxo 6 aminocaproate → H plus + H2O + delta1 Piperideine 2 carboxylate | cytosol_0 | - | - | -
Cytidine 5 monophosphate phosphohydrolase | CMP + H2O → Phosphate + Cytidine | cytosol_0 | - | - | -
RXN0 6979c | H2O + Ala Leu → L Alanine + L Leucine | cytosol_0 | - | - | -
ATP L homoserine O phosphotransferase | ATP + L Homoserine → H plus + ADP + O Phospho L homoserine | cytosol_0 | - | - | -
O phospho L homoserine phosphate lyase adding waterL threonine forming | H2O + O Phospho L homoserine → Phosphate + L Threonine | cytosol_0 | - | - | -
R04336 | L 2 Amino 6 oxopimelate → H plus + H2O + tetrahydrodipicolinate | cytosol_0 | - | - | -
1D myo Inositol 3 phosphate phosphohydrolase | H2O + Inositol 3 phosphate → Phosphate + L Inositol | cytosol_0 | - | - | -
15 methyl 3 hydroxy hexa decanoyl ACP hydro lyase | 15 methyl 3 hydroxy hexa decanoyl ACP ⇌ H2O + 15 methyl trans hexa dec 2 enoyl ACP | cytosol_0 | - | - | -
FACOAL170anteiso | ATP + CoA + fa12 → PPi + AMP + fa12coa | cytosol_0 | - | - | -
P1 P4 bis5 adenosyl tetraphosphate nucleotidebisphosphohydrolase | H2O + AppppA → 2 ADP | cytosol_0 | - | - | -
D Glucarate hydro lyase | D Glucarate → H2O + 5 Dehydro 4 deoxy D glucarate | cytosol_0 | - | - | -
3 hydroxyacyl acyl carrier protein dehydratase n C16 1 | R 3 hydroxy cis palm 9 eoyl acyl carrier protein ⇌ H2O + trans 3 cis 9 palmitoleoyl acyl carrier protein | cytosol_0 | - | - | -
polyphosphate kinase | ATP + Phosphate ⇌ PPi + ADP | cytosol_0 | - | - | -
hydrogen peroxide hydrogen peroxide oxidoreductase | 2 H2O + O2 → 2 H2O2 | cytosol_0 | - | - | -
5 Deoxy glucuranate isomerase | 5 Deoxy glucuronic acid ⇌ DKH | cytosol_0 | - | - | -
ATP 5 dehydro 2 deoxy D gluconate 6 phosphotransferase | ATP + DKH → H plus + ADP + DKHP | cytosol_0 | - | - | -
Imidazole acetaldehyde NAD plus oxidoreductase | H2O + NAD + Imidazole acetaldehyde → 2 H plus + NADH + 4 Imidazoleacetate | cytosol_0 | - | - | -
GDP phosphohydrolase | H2O + GDP → 2 H plus + Phosphate + GMP | cytosol_0 | - | - | -
isohexadecanoyl Diacylglycerol kinase | ATP + 1 2 Diisohexadecanoyl sn glycerol → ADP + 1 2 diisohexadecanoyl sn glycerol 3 phosphate | cytosol_0 | - | - | -
Lysophospholipase L2 2 acylglycerophosphoglycerol n C14 1 | H2O + 2 Acyl sn glycero 3 phosphoglycerol tetradec 7 enoyl → H plus + tetradecenoate + Glycerophosphoglycerol | cytosol_0 | - | - | -
2 acyl glycerophospho ethanolamine acyltransferase n C14 1 | ATP + tetradecenoate + 2 Acyl sn glycero 3 phosphoethanolamine tetradec 7 enoyl → PPi + H plus + AMP + phosphatidylethanolamine ditetradec 7 enoyl | cytosol_0 | - | - | -
diacylglycerol kinase n C18 0 | ATP + 1 2 Diacyl sn glycerol dioctadecanoyl → ADP + 1 2 dioctadecanoyl sn glycerol 3 phosphate | cytosol_0 | - | - | -
Carbon dioxide ammonia ligase ADP forming carbamate phosphorylating | 2 ATP + H2O + CO2 + NH3 → 3 H plus + 2 ADP + Phosphate + Carbamoylphosphate | cytosol_0 | - | - | -
Nicotinamide amidohydrolase | H2O + Nicotinamide → NH3 + Niacin | cytosol_0 | - | - | -
RXN0 382c | ATP + 1 Deoxy D xylulose → H plus + ADP + 1 deoxy D xylulose5 phosphate | cytosol_0 | - | - | -
ATP IDP phosphotransferase | ATP + IDP ⇌ ADP + ITP | cytosol_0 | - | - | -
Inosine 5 triphosphate pyrophosphohydrolase | H2O + ITP → PPi + 2 H plus + IMP | cytosol_0 | - | - | -
Inosine 5 monophosphate phosphohydrolase | IMP + H2O → Phosphate + Inosine | cytosol_0 | - | - | -
2 3 Dihydroxy 3 methylpentanoate hydro lyase | 2 3 Dihydroxy 3 methylvalerate → H2O + 3MOP | cytosol_0 | - | - | -
1D myo Inositol 4 phosphate phosphohydrolase | H2O + Inositol 4 phosphate → Phosphate + L Inositol | cytosol_0 | - | - | -
S 3 Hydroxyisobutyryl CoA hydro lyase | H2O + Methacrylyl CoA ⇌ S 3 Hydroxyisobutyryl CoA | cytosol_0 | - | - | -
S 3 Hydroxyisobutyryl CoA hydrolase | H2O + S 3 Hydroxyisobutyryl CoA → H plus + CoA + 3 Hydroxyisobutyrate | cytosol_0 | - | - | -
ADP ribose ribophosphohydrolase | H2O + ADPribose → 2 H plus + AMP + ribose 5 phosphate | cytosol_0 | - | - | -
2S 3S 3 Hydroxy 2 methylbutanoyl CoA hydro liase | 2 methyl 3 hydroxy butyryl CoA ⇌ H2O + Tiglyl CoA | cytosol_0 | - | - | -
Branched chain acyl CoA dehydrogenase | FADH2 + Tiglyl CoA → H plus + FAD + 2 Methylbutyryl CoA | cytosol_0 | - | - | -
13 methyl 3 hydroxy tetra decanoyl ACP hydro lyase | 13 methyl 3 hydroxy tetra decanoyl ACP ⇌ H2O + 13 methyl trans tetra dec 2 enoyl ACP | cytosol_0 | - | - | -
O phospho L serine phosphohydrolase | H2O + phosphoserine → Phosphate + L Serine | cytosol_0 | - | - | -
3 hydroxyacyl acyl carrier protein dehydratase n C18 0 | R 3 Hydroxyoctadecanoyl acyl carrierprotein ⇌ H2O + trans octadec 2 enoyl acyl carrier protein | cytosol_0 | - | - | -
hydrogenobyrinic acid a c diamide cobalt cobalt ligase ADP forming | ATP + H2O + Co2 plus + Hydrogenobyrinate diamide → 2 H plus + ADP + Phosphate + CobIIyrinate diamide | cytosol_0 | - | - | -
10 methyl 3 hydroxy dodecanoyl ACP hydro lyase | 10 methyl 3 hydroxy dodecanoyl ACP ⇌ H2O + 10 methyl trans dodec 2 enoyl ACP | cytosol_0 | - | - | -
3R 3 Hydroxybutanoyl acyl carrier protein hydro lyase | D 3 Hydroxyhexanoyl acp ⇌ H2O + 2E Hexenoyl acp | cytosol_0 | - | - | -
Propionyladenylate CoA propionyltransferase | CoA + Propionyladenylate → H plus + AMP + Propionyl CoA | cytosol_0 | - | - | -
R06063 | H2O + 5 Hydroxyisourate → H plus + CO2 + R Allantoin | cytosol_0 | - | - | -
P1 P4 bis5 uridyl tetraphosphate uridylohydrolase | H2O + UppppU → H plus + UMP + UTP | cytosol_0 | - | - | -
S Hydroxyoctanoyl CoA hydro lyase | S Hydroxyoctanoyl CoA ⇌ H2O + 2E Octenoyl CoA | cytosol_0 | - | - | -
UDP phosphohydrolase | UDP + H2O → 2 H plus + Phosphate + UMP | cytosol_0 | - | - | -
ATP GTP 3 diphosphotransferase | ATP + GTP → 2 H plus + AMP + Guanosine 5 triphosphate 3 diphosphate | cytosol_0 | - | - | -
ATP diphosphate lyase cyclizing 3 5 cyclic AMP forming | ATP → PPi + H plus + cAMP | cytosol_0 | - | - | -
O Phospho 4 hydroxy L threonine phospho lyase adding water | H2O + 4 Phosphonooxy threonine → Phosphate + 4 Hydroxy L threonine | cytosol_0 | - | - | -
9 methyl 3 hydroxy decanoyl ACP hydro lyase | 9 methyl 3 hydroxy decanoyl ACP ⇌ H2O + 9 methyl trans dec 2 enoyl ACP | cytosol_0 | - | - | -
ATP pantothenate 4 phosphotransferase | ATP + N Pantothenoylcysteine → H plus + ADP + R 4 Phosphopantothenoyl L cysteine | cytosol_0 | - | - | -
Lysophospholipase L2 2 acylglycerophosphoethanolamine n C14 1 | H2O + 2 Acyl sn glycero 3 phosphoethanolamine tetradec 7 enoyl → H plus + Glycerophosphoethanolamine + tetradecenoate | cytosol_0 | - | - | -
NAD plus phosphohydrolase | H2O + NAD → 2 H plus + AMP + Nicotinamide ribonucleotide | cytosol_0 | - | - | -
Nicotinamide ribonucleotide phosphohydrolase | H2O + Nicotinamide ribonucleotide → Phosphate + N Ribosylnicotinamide | cytosol_0 | - | - | -
ATP nicotinamide nucleotide adenylyltransferase | ATP + Nicotinamide ribonucleotide → PPi + NAD | cytosol_0 | - | - | -
Propanoate CoA ligase ADP forming | ATP + CoA + Propionate → ADP + Phosphate + Propionyl CoA | cytosol_0 | - | - | -
R04293 | 2 Amino 3 carboxymuconate semialdehyde → H2O + Quinolinate | cytosol_0 | - | - | -
FACOAL140ISO | ATP + CoA + fa1 → PPi + AMP + fa1coa | cytosol_0 | - | - | -
3R 3 Hydroxybutanoyl acyl carrier protein hydro lyase | D 3 Hydroxydodecanoyl acp ⇌ H2O + 2E Dodecenoyl acp | cytosol_0 | - | - | -
ATP cobIalamin Co beta adenosyltransferase | ATP + Cbl → Triphosphate + Calomide | cytosol_0 | - | - | -
2 Phosphoglycolate phosphohydrolase | H2O + 2 Phosphoglycolate → Phosphate + Glycolate | cytosol_0 | - | - | -
chitobiose N acetylglucosaminohydrolase | H2O + Chitobiose → 2 N Acetyl D glucosamine | cytosol_0 | - | - | -
5 6 Dihydrouracil amidohydrolase | H2O + Hydrouracil → H plus + 3 Ureidopropanoate | cytosol_0 | - | - | -
4a hydroxytetrahydrobiopterin hydro lyase | 4a Hydroxytetrahydrobiopterin ⇌ H2O + Dihydrobiopterin | cytosol_0 | - | - | -
alpha D Glucose 1 phosphate 1 6 phosphomutase | Glucose 1 phosphate ⇌ D glucose 6 phosphate | cytosol_0 | - | - | -
D glucose 6 phosphate NADP plus 1 oxidoreductase | NADP + D glucose 6 phosphate → H plus + NADPH + 6 phospho D glucono 1 5 lactone | cytosol_0 | - | - | -
6 Phospho D glucono 1 5 lactone lactonohydrolase | H2O + 6 phospho D glucono 1 5 lactone → H plus + 6 Phospho D gluconate | cytosol_0 | - | - | -
4 Aminobutyraldehyde NAD plus oxidoreductase | H2O + NADP + 4 Aminobutanal → 2 H plus + NADPH + GABA | cytosol_0 | - | - | -
FACOAL170ISO | ATP + CoA + fa11 → PPi + AMP + fa11coa | cytosol_0 | - | - | -
GTP phosphohydrolase | H2O + GTP → H plus + Phosphate + GDP | cytosol_0 | - | - | -
4 methyl 3 hydroxy hexanoyl ACP hydro lyase | 4 methyl 3 hydroxy hexanoyl ACP ⇌ H2O + 4 methyl trans hex 2 enoyl ACP | cytosol_0 | - | - | -
4 aminobutanal NAD plus 1 oxidoreductase | H2O + NAD + 4 Aminobutanal → 2 H plus + NADH + GABA | cytosol_0 | - | - | -
2 Deoxyadenosine 5 monophosphate phosphohydrolase | H2O + dAMP → Phosphate + Deoxyadenosine | cytosol_0 | - | - | -
FACOAL150ISO | ATP + CoA + fa3 → PPi + AMP + fa3coa | cytosol_0 | - | - | -
isobutyryl CoA dehydrogenase | FADH2 + Methacrylyl CoA → H plus + FAD + Isobutyryl CoA | cytosol_0 | - | - | -
GTP diphosphohydrolase diphosphate forming | H2O + GTP → PPi + 2 H plus + GMP | cytosol_0 | - | - | -
3R 3 Hydroxypalmitoyl acyl carrier protein hydro lyase | R 3 hydroxypalmitoyl acyl carrierprotein ⇌ H2O + 2E Hexadecenoyl acp | cytosol_0 | - | - | -
Lysophospholipase L2 2 acylglycerophosphotidate n C14 1 | H2O + 2 tetradec 7 enoyl sn glycerol 3 phosphate → 2 H plus + Glycerol 3 phosphate + tetradecenoate | cytosol_0 | - | - | -
S 3 Hydroxybutanoyl CoA 3 epimerase | S 3 Hydroxybutyryl CoA ⇌ R 3 Hydroxybutanoyl CoA | cytosol_0 | - | - | -
murein D D endopeptidase murein4px4px4p periplasm | H2O + three disacharide linked murein units tetrapeptide crosslinked tetrapeptide A2pm D ala tetrapeptide corsslinked tetrapeptide A2pm D ala middle of chain ⇌ three disacharide linked murein units tetrapeptide crosslinked tetrapeptide A2pm D ala one uncrosslinked tetrapaptide middle of chain | cytosol_0 | - | - | -
diacylglycerol kinase n C12 0 | ATP + 1 2 Diacyl sn glycerol didodecanoyl → ADP + 1 2 didodecanoyl sn glycerol 3 phosphate | cytosol_0 | - | - | -
S 3 Hydroxytetradecanoyl CoA hydro lyase | S 3 Hydroxytetradecanoyl CoA ⇌ H2O + 2E Tetradecenoyl CoA | cytosol_0 | - | - | -
R05551 | H2O + Acrylamide → NH3 + Acrylate | cytosol_0 | - | - | -
Gp4G hydrolase | H2O + GppppG ⇌ 2 GDP | cytosol_0 | - | - | -
ATP diphosphohydrolase diphosphate forming | ATP + H2O → PPi + 2 H plus + AMP | cytosol_0 | - | - | -
5 hydroxyisourate amidohydrolase | H2O + 5 Hydroxyisourate → H plus + 5 Hydroxy 2 oxo 4 ureido 2 5 dihydro 1H imidazole 5 carboxylate | cytosol_0 | - | - | -